One subsystem of AGORA2 Ruminococcus obeum A2 162, a genome-scale metabolic model of Ruminococcus obeum A2 162, version 2.01: 4 reactions and 2 genes.

1. Glycochenodeoxycholate hydrolysis by bile salt hydrolase (EC 3.5.1.24)
   glycochenodeoxycholate + Water => chenodeoxycholate + Glycine + proton  (extracellular space)
   Genes: 657314.3.1741.peg or 657314.3.824.peg

2. Glycocholate hydrolysis by bile salt hydrolase (EC 3.5.1.24)
   glycocholate + Water => Cholate + Glycine + proton  (extracellular space)
   Genes: 657314.3.1741.peg or 657314.3.824.peg

3. Taurochenodeoxycholate hydrolysis by bile salt hydrolase (EC 3.5.1.24, EC 3.5.1.74)
   Water + taurochenodeoxycholate => chenodeoxycholate + proton + Taurine  (extracellular space)
   Genes: 657314.3.1741.peg or 657314.3.824.peg

4. Taurocholate hydrolysis by bile salt hydrolase (EC 3.5.1.24)
   Water + taurocholate => Cholate + proton + Taurine  (extracellular space)
   Genes: 657314.3.1741.peg or 657314.3.824.peg

Genes: 657314.3.1741.peg, 657314.3.824.peg

Subsystem: Bile acid metabolism